Pathway: Fructose and mannose metabolism - Haemophilus influenzae C486
KEGG pathway hic00051
Organism: Haemophilus influenzae C486 (Prokaryotes > Bacteria > other Gammaproteobacteria > Haemophilus)
Genes are placed on KEGG's reference pathway by orthology. The organism may not use every step.
Class: Metabolism > Carbohydrate metabolism

## Reactions
* D-Mannose 6-phosphate <=> D-Mannose 1-phosphate (R01818, EC 5.4.2.8). Catalysed by phosphomannomutase: NTHIC486_00242.
* D-Fructose 6-phosphate => D-Fructose 1,6-bisphosphate. ATP + D-Fructose 6-phosphate <=> ADP + D-Fructose 1,6-bisphosphate (R00756, EC 2.7.1.11). Catalysed by 6-phosphofructokinase 1: pfkA (NTHIC486_01785).
* D-Fructose 1,6-bisphosphate => D-Fructose 6-phosphate. D-Fructose 1,6-bisphosphate + H2O <=> D-Fructose 6-phosphate + Orthophosphate (R00762, EC 3.1.3.11). Catalysed by fructose-1,6-bisphosphatase II: glpX (NTHIC486_00328); fructose-1,6-bisphosphatase I: fbp (NTHIC486_01525).
* D-Fructose 1,6-bisphosphate <=> D-Glyceraldehyde 3-phosphate. D-Fructose 1,6-bisphosphate <=> Glycerone phosphate + D-Glyceraldehyde 3-phosphate (R01068, EC 4.1.2.13). Catalysed by fructose-bisphosphate aldolase, class II: fbaA (NTHIC486_00468).
* D-Glyceraldehyde 3-phosphate <=> Glycerone phosphate (R01015, EC 5.3.1.1). Catalysed by triosephosphate isomerase (TIM): tpiA (NTHIC486_00303).
* D-Fructose 1-phosphate <=> Glycerone phosphate + D-Glyceraldehyde (R02568, EC 4.1.2.13). Catalysed by fructose-bisphosphate aldolase, class II: fbaA.
* D-Fructose 1-phosphate => D-Fructose 1,6-bisphosphate. ATP + D-Fructose 1-phosphate <=> ADP + D-Fructose 1,6-bisphosphate (R13203, EC 2.7.1.56). Catalysed by 1-phosphofructokinase: lacC (NTHIC486_00540).
* D-Fructose => D-Fructose 1-phosphate. Protein N(pi)-phospho-L-histidine + D-Fructose <=> Protein histidine + D-Fructose 1-phosphate (R03232, EC 2.7.1.202). Catalysed by fructose PTS system EIIBC or EIIC component: fruA (NTHIC486_00541).
* alpha-D-Glucose <=> D-Fructose (R00878, EC 5.3.1.5). Catalysed by xylose isomerase: xylA (NTHIC486_01681).
* L-Fucose <=> L-Fuculose (R03163, EC 5.3.1.25, 5.3.1.3). Catalysed by L-fucose/D-arabinose isomerase: fucI (NTHIC486_00795).
* L-Fuculose => L-Fuculose 1-phosphate. ATP + L-Fuculose <=> ADP + L-Fuculose 1-phosphate (R03241, EC 2.7.1.51). Catalysed by L-fuculokinase: fucK (NTHIC486_00794).
* L-Fuculose 1-phosphate => (S)-Lactaldehyde + Glycerone phosphate. L-Fuculose 1-phosphate <=> Glycerone phosphate + (S)-Lactaldehyde (R02262, EC 4.1.2.17). Catalysed by L-fuculose-phosphate aldolase: fucA (NTHIC486_00792).
* alpha-L-Fucopyranose <=> beta-L-Fucopyranose (R10764, EC 5.1.3.29). Catalysed by L-fucose mutarotase: fucU (NTHIC486_00793).
